ubiquinol-8 biosynthesis (eukaryotic) in Eubacterium sp. CAG:115
Subsystem of 1262878.0 (lanl/friendlyNets), a genome-scale metabolic model of Eubacterium sp. CAG:115. It holds 3 reactions.
The model file names no subsystems; reactions are grouped by the subsystem or pathway that their identifiers have in BiGG, VMH, KEGG or MetaCyc, so a group may be only a fragment of its pathway.

- NADPH + O2 + H+ + 3-Octaprenyl-4-hydroxybenzoate -> 3,4-dihydroxy-5-all-trans-octaprenylbenzoate + H2O + NADP in the cytosol. RXN-9277 (EC 1.14.13.-), no gene assigned.
- S-Adenosyl-L-methionine + 3,4-dihydroxy-5-all-trans-octaprenylbenzoate -> S-Adenosyl-homocysteine + H+ + 3-(3,7,11,15,19,23-octamethyltetracosa-2,6,10,14,18,22-hexaenyl) -4-hydroxy-5-methoxy-benzoic acid in the cytosol. 3-octaprenyl-4,5-dihydroxybenzoate methyltransferase (EC 2.1.1.114), no gene assigned.
- 3-(3,7,11,15,19,23-octamethyltetracosa-2,6,10,14,18,22-hexaenyl) -4-hydroxy-5-methoxy-benzoic acid + H+ -> CO2 + 2-Octaprenyl-6-methoxyphenol in the cytosol. RXN-9283 (EC 4.1.1.-), no gene assigned.